alpha-Linolenic acid metabolism in Lactobacillus jensenii
Subsystem of Lactobacillus jensenii 269-3 (Tjmoutinho/Lactobacillus), a genome-scale metabolic model of Lactobacillus jensenii. It holds 3 reactions and 1 gene.
The model file names no subsystems; reactions are grouped by the subsystem or pathway that their identifiers have in BiGG, VMH, KEGG or MetaCyc, so a group may be only a fragment of its pathway.

1. rxn07680 (rxn07680_c), EC 1.1.1.211, 1.1.1.35
   NAD + 3-Hydroxy-OPC8-CoA <=> NADH + H+ + 3-Oxo-OPC8-CoA  (cytosol)
   Genes: 596325_._3_._peg_._226

2. rxn07688 (rxn07688_c), EC 1.1.1.211, 1.1.1.35
   NAD + 3-Hydroxy-OPC4-CoA <=> NADH + H+ + 3-Oxo-OPC4-CoA  (cytosol)
   Genes: 596325_._3_._peg_._226

3. rxn07684 (rxn07684_c), EC 1.1.1.211, 1.1.1.35
   NAD + 3-Hydroxy-OPC6-CoA <=> NADH + H+ + 3-Oxo-OPC6-CoA  (cytosol)
   Genes: 596325_._3_._peg_._226